Path2Models BMID000000141708: Pentose phosphate pathway
Organism: Thermincola potens (strain JR)
24 reactions and 33 genes.
The model assigns no subsystems; reactions are grouped by the KEGG pathway of their KEGG reaction, so a group may be only a fragment of its pathway. Arrows are two-way because the pipeline did not curate directions.

reaction | equation | compartment | EC | gene rule | PMID
MNXR2184_i: D-fructose-1,6-bisphosphate D-glyceraldehyde-3-phosphate-lyase (glycerone-phosphate-forming) | D-fructofuranose 1,6-bisphosphate(4-) <-> D-glyceraldehyde 3-phosphate + glycerone phosphate | intracellular | 4.1.2.13 | TherJR_2917 or MetaCyc_GHIM_2981_MONOMER | -
MNXR1488_i: 2-dehydro-3-deoxy-D-gluconate-6-phosphate D-glyceraldehyde-3-phosphate-lyase | pyruvate + D-glyceraldehyde 3-phosphate <-> 2-dehydro-3-deoxy-6-phosphonato-D-gluconate(3-) | intracellular | 4.1.2.-, 4.1.2.14 | TherJR_2255 or MetaCyc_GHIM_2303_MONOMER | -
MNXR1485_i: ATP:2-dehydro-3-deoxy-D-gluconate 6-phosphotransferase | H(+) + 2-dehydro-3-deoxy-6-phosphonato-D-gluconate(3-) + ADP <-> ATP + 2-dehydro-3-deoxy-D-gluconate | intracellular | 2.7.1.45 | TherJR_2254 | -
MNXR1874_i: 6-Phospho-D-gluconate hydro-lyase(2-dehydro-3-deoxy-6-phospho-D-gluconate-forming) | H2O + 2-dehydro-3-deoxy-6-phosphonato-D-gluconate(3-) <-> 6-phosphonatooxy-D-gluconate | intracellular | 4.2.1.12 | MetaCyc_GHIM_384_MONOMER | -
MNXR4190_i: 6-Phospho-D-glucono-1,5-lactone lactonohydrolase | H2O + 6-O-phosphono-D-glucono-1,5-lactone <-> H(+) + 6-phosphonatooxy-D-gluconate | intracellular | 3.1.1.31 | - | -
MNXR2793_i: 6-phospho-D-gluconate:NADP+ 2-oxidoreductase (decarboxylating) | CO(2) + D-ribulose 5-phosphate(2-) + NADPH <-> 6-phosphonatooxy-D-gluconate + NADP(+) | intracellular | 1.1.1.-, 1.1.1.44 | - | -
MNXR6972_i: D-glyceraldehyde 3-phosphate:NADP+ oxidoreductase | H2O + NADP(+) + D-glyceraldehyde 3-phosphate <-> 2 H(+) + 3-phospho-D-glycerate + NADPH | intracellular | 1.2.1.9 | TherJR_0856 or TherJR_2264 or TherJR_2501 or TherJR_2507 | -
MNXR2456_i: D-glucose-6-phosphate:NADP+ 1-oxidoreductase | H(+) + 6-O-phosphono-D-glucono-1,5-lactone + NADPH <-> NADP(+) + beta-D-glucose 6-phosphate(2-) | intracellular | 1.1.1.49 | - | -
MNXR6501_i: alpha-D-Glucose 6-phosphate ketol-isomerase | alpha-D-glucose 6-phosphate(2-) <-> beta-D-glucose 6-phosphate(2-) | intracellular | 5.1.3.15, 5.3.1.9 | TherJR_2723 | -
MNXR1794_i: 2-deoxy-D-ribose-5-phosphate acetaldehyde-lyase (D-glyceraldehyde-3-phosphate-forming) | D-glyceraldehyde 3-phosphate + acetaldehyde <-> 2-deoxy-D-ribofuranose 5-phosphate(2-) | intracellular | 4.1.2.4 | TherJR_2670 or MetaCyc_GHIM_2732_MONOMER | -
MNXR4396_i: 2-deoxy-D-ribose 1-phosphate 1,5-phosphomutase | 2-deoxy-alpha-D-ribose 1-phosphate(2-) <-> 2-deoxy-D-ribofuranose 5-phosphate(2-) | intracellular | 5.4.2.7 | TherJR_1665 or MetaCyc_GHIM_1706_MONOMER | -
MNXR56324_i: Sedoheptulose-7-phosphate:D-glyceraldehyde-3-phosphate glycolaldehyde transferase | sedoheptulose 7-phosphate(2-) + D-glyceraldehyde 3-phosphate <-> D-xylulose 5-phosphate(2-) + D-ribose 5-phosphate | intracellular | 2.2.1.1 | TherJR_2764 or TherJR_2765 or MetaCyc_GHIM_2827_MONOMER or MetaCyc_GHIM_2828_MONOMER | -
MNXR55861_i: ATP:D-ribose-5-phosphate diphosphotransferase | H(+) + AMP + 5-phosphoribosyl diphosphate <-> ATP + D-ribose 5-phosphate | intracellular | 2.7.6.1 | TherJR_0132 or MetaCyc_GHIM_146_MONOMER | -
MNXR55844_i: D-Ribose 1,5-phosphomutase | alpha-D-ribose 1-phosphate(2-) <-> D-ribose 5-phosphate | intracellular | 5.4.2.2, 5.4.2.7 | TherJR_1665 or MetaCyc_GHIM_1706_MONOMER | -
MNXR55894_i: D-ribose-5-phosphate aldose-ketose-isomerase | D-ribulose 5-phosphate(2-) <-> D-ribose 5-phosphate | intracellular | 5.3.1.20, 5.3.1.6 | TherJR_2899 or MetaCyc_GHIM_2963_MONOMER | -
MNXR4653_i: D-Ribulose-5-phosphate 3-epimerase | D-xylulose 5-phosphate(2-) <-> D-ribulose 5-phosphate(2-) | intracellular | 5.1.3.1 | TherJR_1785 or MetaCyc_GHIM_1826_MONOMER | -
MNXR35646_i: D-Fructose 6-phosphate:D-glyceraldehyde-3-phosphate glycolaldehyde transferase | D-xylulose 5-phosphate(2-) + D-erythrose 4-phosphate(2-) <-> D-glyceraldehyde 3-phosphate + beta-D-fructofuranose 6-phosphate(2-) | intracellular | 2.2.1.1 | TherJR_2764 or TherJR_2765 or MetaCyc_GHIM_2827_MONOMER or MetaCyc_GHIM_2828_MONOMER | -
MNXR35645_i: sedoheptulose-7-phosphate:D-glyceraldehyde-3-phosphate glyceronetransferase | D-erythrose 4-phosphate(2-) + beta-D-fructofuranose 6-phosphate(2-) <-> sedoheptulose 7-phosphate(2-) + D-glyceraldehyde 3-phosphate | intracellular | 2.2.1.2 | TherJR_2915 or MetaCyc_GHIM_2979_MONOMER | -
MNXR5894_i: D-Xylulose 5-phosphate D-glyceraldehyde-3-phosphate-lyase (adding phosphate; acetyl-phosphate-forming) | H2O + acetyl phosphate(2-) + D-glyceraldehyde 3-phosphate <-> D-xylulose 5-phosphate(2-) + phosphate | intracellular | 4.1.2.22, 4.1.2.9 | - | -
MNXR39694_i: ATP:D-fructose-6-phosphate 1-phosphotransferase | H(+) + D-fructofuranose 1,6-bisphosphate(4-) + ADP <-> ATP + beta-D-fructofuranose 6-phosphate(2-) | intracellular | 2.7.1.11 | TherJR_2326 or TherJR_2349 or TherJR_2914 or MetaCyc_GHIM_2379_MONOMER or MetaCyc_GHIM_2402_MONOMER | -
MNXR39683_i: D-Fructose-1,6-bisphosphate 1-phosphohydrolase | H2O + D-fructofuranose 1,6-bisphosphate(4-) <-> beta-D-fructofuranose 6-phosphate(2-) + phosphate | intracellular | 3.1.3.11 | TherJR_2914 or TherJR_2326 or TherJR_2349 or MetaCyc_GHIM_2978_MONOMER | -
MNXR35757_i: alpha-D-Glucose 6-phosphate ketol-isomerase | beta-D-fructofuranose 6-phosphate(2-) <-> alpha-D-glucose 6-phosphate(2-) | intracellular | 5.3.1.9 | TherJR_2723 | -
MNXR39702_i: ADP:D-fructose-6-phosphate 1-phosphotransferase | H(+) + AMP + D-fructofuranose 1,6-bisphosphate(4-) <-> ADP + beta-D-fructofuranose 6-phosphate(2-) | intracellular | 2.7.1.146 | TherJR_2326 or TherJR_2349 or TherJR_2914 | -
MNXR18225_i: glyceraldehyde ferredoxin oxidoreductase | H(+) + reduced ferredoxin + D-glycerate <-> oxidized ferredoxin + H2O + D-glyceraldehyde | intracellular | 1.2.7.5 | TherJR_0856 or TherJR_2264 or TherJR_2501 or TherJR_2507 | -